Inositol phosphate metabolism in Roseburia intestinalis (metagenomic species pangenome msp_0017)
Subsystem of Gut microbiome atlas model msp_0017, a genome-scale metabolic model of Roseburia intestinalis (metagenomic species pangenome msp_0017). It holds 5 reactions.
The model file names no subsystems; reactions are grouped by the subsystem or pathway that their identifiers have in BiGG, VMH, KEGG or MetaCyc, so a group may be only a fragment of its pathway.

1. myo-Inositol 1-phosphate phosphahydrolase, EC 3.1.3.25
   H2O + Inositol 1-phosphate → Phosphate + H+ + L-Inositol  (cytosol)

2. myo-Inositol 4-phosphate phosphahydrolase, EC 3.1.3.25
   H2O + Inositol 4-phosphate → Phosphate + H+ + L-Inositol  (cytosol)

3. 2,4,6/3,5-Pentahydroxycyclohexanone hydro-lyase, EC 4.2.1.44
   2-Inosose → H2O + DKDI  (cytosol)

4. rxn12147, EC 3.7.1.-, 3.7.1.22
   H2O + DKDI → H+ + 5-Deoxy glucuronic acid  (cytosol)

5. D-myo-Inositol 1,3,4,5-tetrakisphosphate 3-phosphohydrolase, EC 3.1.3.62
   H2O + Inositol 1,3,4,5-tetrakisphosphate → Phosphate + H+ + Ins(1,4,5)P3  (cytosol)